Starch and sucrose metabolism in Staphylococcus aureus M0823
Subsystem of AGORA2 Staphylococcus aureus M0823, a genome-scale metabolic model of Staphylococcus aureus M0823, version 2.01. It holds 5 reactions and 3 genes.

1. beta-fructofuranosidase (FFSD), EC 3.2.1.26
   H2O + Sucrose 6-phosphate -> D-Fructose + D-Glucose 6-phosphate  (cytosol)

2. Alpha-Glucosidase (MALT), EC 3.2.1.20
   H2O + Maltose -> 2 D-glucose  (cytosol)
   Genes: U3K_RS11950

3. maltose-6-phosphate hydrolase (MALT6PH), EC 3.2.1.122
   H2O + Maltose 6-phosphate -> D-Glucose 6-phosphate + D-glucose  (cytosol)

4. maltose O-acetyltransferase (MALTATr), EC 2.3.1.79
   Acetyl-CoA + Maltose <-> Acetyl-maltose + CoA  (cytosol)
   Genes: U3K_RS17225

5. trehalose-6-phosphate hydrolase (TRE6PH), EC 3.2.1.93
   H2O + alpha,alpha-Trehalose 6-phosphate -> D-Glucose 6-phosphate + D-glucose  (cytosol)
   Genes: U3K_RS06245

Genes: U3K_RS11950, U3K_RS17225, U3K_RS06245